D-Glutamine and D-glutamate metabolism in Methylocystis bryophila
Subsystem of mbry_add_from_modelseed_4.xml_model (xinlia/BuildGEM), a genome-scale metabolic model of Methylocystis bryophila. It holds 3 reactions.
The model file names no subsystems; reactions are grouped by the subsystem or pathway that their identifiers have in BiGG, VMH, KEGG or MetaCyc, so a group may be only a fragment of its pathway.

1. UDP-N-acetylmuramate:L-alanine ligase (ADP-forming), EC 6.3.2.8
   ATP + L-Alanine + UDP-MurNAc -> ADP + Phosphate + H+ + UDP-N-acetylmuramoyl-L-alanine  (cytosol)

2. UDP-N-acetylmuramoyl-L-alanine:D-glutamate ligase(ADP-forming), EC 6.3.2.9
   UDP-N-acetylmuramoyl-L-alanine + ATP + D-Glutamate -> ADP + Phosphate + H+ + UDP-N-acetylmuramoyl-L-alanyl-D-glutamate  (cytosol)

3. D-Glutamine amidohydrolase, EC 3.5.1.2, 3.5.1.38, 3.5.1.35
   D-Glutamine + H2O -> D-Glutamate + NH3  (cytosol)